Amino Acid Metabolism in an organism or community that the file does not name
Subsystem of universe_gramneg (cdanielmachado/carveme), a genome-scale metabolic model of an organism or community that the file does not name. It holds 79 reactions.
The model file names no subsystems; reactions are grouped by the subsystem or pathway that their identifiers have in BiGG, VMH, KEGG or MetaCyc, so a group may be only a fragment of its pathway.

1. 2-Acetolactate methylmutase
   (S)-2-Acetolactate -> 2-Oxo-3-hydroxyisovalerate  (cytosol)

2. (R)-2,3-Dihydroxy-3-methylbutanoate:NADP+ oxidoreductase
   (R)-2,3-Dihydroxy-3-methylbutanoate + Nicotinamide adenine dinucleotide phosphate <-> 2-Oxo-3-hydroxyisovalerate + H+ + Nicotinamide adenine dinucleotide phosphate - reduced  (cytosol)

3. 2 hydroxy 3 methylbutanoate dehydrogenase
   3-Methyl-2-oxobutanoate + H+ + Nicotinamide adenine dinucleotide - reduced <-> 2 hydroxy 3 methyl butanoate + Nicotinamide adenine dinucleotide  (cytosol)

4. 2 hydroxy 3 methylpentanoate dehydrogenase
   (S)-3-Methyl-2-oxopentanoate + H+ + Nicotinamide adenine dinucleotide - reduced <-> 2 hydroxy 3 methyl pentanoate + Nicotinamide adenine dinucleotide  (cytosol)

5. 2 methylbutanal dehydrogenase acid forming
   2 methylbutyraldehyde + H2O + Nicotinamide adenine dinucleotide <-> 2 methyl butanoic acid + 2 H+ + Nicotinamide adenine dinucleotide - reduced  (cytosol)

6. 2 methylbutanoic acid transport H symport
   2 methyl butanoic acid [cytosol] + H+ [cytosol] <-> 2 methyl butanoic acid [extracellular space] + H+ [extracellular space]

7. Acetolactate synthase, EC 2.2.1.6
   (S)-2-Acetolactate + Thiamine diphosphate <-> Hydroxy ethyl Thiamin diphosphate + Pyruvate  (cytosol)

8. O3-Acetyl-L-serine acetate-lyase (adding hydrogen sulfide)
   O-Acetyl-L-serine + Reduced thioredoxin + Thiosulfate -> Acetate + L-Cysteine + Sulfite + Oxidized thioredoxin + H+  (cytosol)

9. Aspartate transaminase
   2-Oxoglutarate + L-Cysteine -> L-Glutamate + Mercaptopyruvate  (cytosol)

10. Acetyldiaminopimelate transaminase
   2-Oxoglutarate + N6 Acetyl LL 2 6 diaminoheptanedioate + H+ <-> N Acetyl L 2 amino 6 oxopimelate + L-Glutamate  (cytosol)

11. Aminopeptidase
   Ala L glu L + H2O <-> L-Alanine + L-Glutamate  (cytosol)

12. L-alanine dehydrogenase, EC 1.4.1.1
   L-Alanine + H2O + Nicotinamide adenine dinucleotide -> H+ + Nicotinamide adenine dinucleotide - reduced + Ammonium + Pyruvate  (cytosol)

13. Aminopeptidase
   Ala-Gln + H2O <-> L-Alanine + L-Glutamine  (cytosol)

14. Aminopeptidase
   Ala L asp L + H2O <-> L-Alanine + L-Aspartate  (cytosol)

15. Aminopeptidase
   H2O + H+ + Met L ala L C8H16N2O3S <-> L-Alanine + L-Methionine  (cytosol)

16. Aminopeptidase
   Ala-L-Thr-L + H2O <-> L-Alanine + L-Threonine  (cytosol)

17. Aminopeptidase
   L-alanylglycine + H2O <-> L-Alanine + Glycine  (cytosol)

18. Aminopeptidase
   Ala-Leu + H2O <-> L-Alanine + L-Leucine  (cytosol)

19. Aminopeptidase
   Ala-His + H2O <-> L-Alanine + L-Histidine  (cytosol)

20. Gly-Leu aminopeptidase
   Gly-Leu + H2O <-> Glycine + L-Leucine + H+  (cytosol)

21. Aminopeptidase
   Gly asn L + H2O <-> L-Asparagine + Glycine  (cytosol)

22. Aminopeptidase
   Gly asp L + H2O <-> L-Aspartate + Glycine  (cytosol)

23. Argininosuccinate synthase, reversible
   L-Aspartate + ATP + L-Citrulline -> AMP + N(omega)-(L-Arginino)succinate + Diphosphate + H+  (cytosol)

24. L-Aspartate 2-oxoglutarate aminotransferase
   L-Arogenate + Oxaloacetate <-> L-Aspartate + Prephenate + H+  (cytosol)

25. Aminopeptidase
   Gly-Gln + H2O <-> L-Glutamine + Glycine  (cytosol)

26. Carbamoyl-phosphate synthase (glutamine-hydrolysing)
   2 ATP + L-Glutamine + H2O + Bicarbonate -> 2 ADP + Carbamoyl phosphate + L-Glutamate + 2 H+ + Phosphate  (cytosol)

27. Ornithine carbamoyltransferase
   Carbamoyl phosphate + Ornithine <-> L-Citrulline + H+ + Phosphate  (cytosol)

28. Aminopeptidase
   Gly glu L + H2O <-> L-Glutamate + Glycine  (cytosol)

29. Ornithine transacetylase, EC 2.3.1.35
   N2-Acetyl-L-ornithine + L-Glutamate <-> N-Acetyl-L-glutamate + Ornithine  (cytosol)

30. Acetylglutamate kinase
   N-Acetyl-L-glutamate + ATP -> N-Acetyl-L-glutamyl 5-phosphate + ADP  (cytosol)

31. Ornithine cyclodeaminase
   Ornithine -> Ammonium + L-Proline  (cytosol)

32. Proline oxidase (L-proline, NADP), EC 1.5.1.2
   Nicotinamide adenine dinucleotide phosphate + L-Proline -> 1-Pyrroline-5-carboxylate + 2 H+ + Nicotinamide adenine dinucleotide phosphate - reduced  (cytosol)

33. Pyrroline-5-carboxylate reductas (NAD)
   1-Pyrroline-5-carboxylate + 2 H+ + Nicotinamide adenine dinucleotide - reduced -> Nicotinamide adenine dinucleotide + L-Proline  (cytosol)

34. Pyrroline-5-carboxylate reductas (NADP)
   1-Pyrroline-5-carboxylate + 2 H+ + Nicotinamide adenine dinucleotide phosphate - reduced -> Nicotinamide adenine dinucleotide phosphate + L-Proline  (cytosol)

35. Aminopeptidase
   Gly-Met + H2O <-> Glycine + L-Methionine  (cytosol)

36. Gly-Cys aminopeptidase
   Gly-Cys + H2O <-> L-Cysteine + Glycine + H+  (cytosol)

37. Gly-Phe aminopeptidase
   Gly-Phe + H2O <-> Glycine + L-Phenylalanine + H+  (cytosol)

38. Gly-Try aminopeptidase
   Gly-Tyr + H2O <-> Glycine + L-Tyrosine + H+  (cytosol)

39. Pyridoxal-5-phosphate synthase
   Glyceraldehyde 3-phosphate + L-Glutamine + Alpha-D-Ribose 5-phosphate -> L-Glutamate + 3 H2O + H+ + Phosphate + Pyridoxal 5'-phosphate  (cytosol)

40. Pyridoxal-5-phosphate synthase
   Glyceraldehyde 3-phosphate + L-Glutamine + D-Ribulose 5-phosphate -> L-Glutamate + 3 H2O + H+ + Phosphate + Pyridoxal 5'-phosphate  (cytosol)

41. Phospho-threonine phosphatase
   H2O + L-Threonine O-3-phosphate <-> Phosphate + L-Threonine  (cytosol)

42. Threonine phosphotransferase
   O-Phospho-L-serine + L-Threonine -> L-Serine + L-Threonine O-3-phosphate  (cytosol)

43. Aminopeptidase
   Gly pro L C7H12N2O3 + H2O -> Glycine + H+ + L-Proline  (cytosol)

44. Aminopeptidase
   H2O + Proline-histidine-glutamine tripeptide -> L-Glutamate + L-Histidine + L-Proline  (cytosol)

45. Aminopeptidase
   H2O + Lysine-glutamine-glycine tripeptide -> L-Glutamate + Glycine + L-Lysine  (cytosol)

46. Aminopeptidase
   Glycine-glycine-glutamine tripeptide + H2O -> L-Glutamine + 2 Glycine  (cytosol)

47. Aminopeptidase
   H2O + Serine-glutamine-glycine tripeptide -> L-Glutamate + Glycine + L-Serine  (cytosol)

48. Aspartate-semialdehyde dehydrogenase
   4-Phospho-L-aspartate + Nicotinamide adenine dinucleotide phosphate - reduced + H+ <-> L-Aspartate 4-semialdehyde + Nicotinamide adenine dinucleotide phosphate + Phosphate  (cytosol)

49. Carboxyspermidine dehydrogenase, EC 1.5.1.43
   L-Aspartate 4-semialdehyde + H+ + Nicotinamide adenine dinucleotide phosphate - reduced + Putrescine -> Carboxyspermidine + H2O + Nicotinamide adenine dinucleotide phosphate  (cytosol)

50. Carboxynorspermidine decarboxylase, EC 4.1.1.96
   Carboxyspermidine + H+ -> CO2 + Spermidine  (cytosol)

51. 3',5'-bisphosphate nucleotidase
   H2O + Adenosine 3',5'-bisphosphate -> AMP + Phosphate  (cytosol)

52. Cystathionine gamma-lyase
   O-Acetyl-L-serine + L-Homocysteine -> Acetate + L-Cystathionine + H+  (cytosol)

53. 3-deoxy-D-arabino-heptulosonate 7-phosphate synthetase
   D-Erythrose 4-phosphate + H2O + Phosphoenolpyruvate -> 2-Dehydro-3-deoxy-D-arabino-heptonate 7-phosphate + Phosphate  (cytosol)

54. 3-dehydroquinate synthase
   2-Dehydro-3-deoxy-D-arabino-heptonate 7-phosphate -> 3-Dehydroquinate + Phosphate  (cytosol)

55. Homocitrate synthase
   Acetyl-CoA + 2-Oxoglutarate + H2O + 2 H+ -> Coenzyme A + 2 Hydroxybutane 1 2 4 tricarboxylate C7H7O7  (cytosol)

56. Histidinol-phosphatase
   H2O + L-Histidinol phosphate -> L-Histidinol + Phosphate  (cytosol)

57. L-Histidinol NAD oxidoreductase
   L-Histidinol + Nicotinamide adenine dinucleotide -> H+ + L-Histidinal + Nicotinamide adenine dinucleotide - reduced  (cytosol)

58. L-Histidinal NAD oxidoreductase
   H2O + L-Histidinal + Nicotinamide adenine dinucleotide -> 2 H+ + L-Histidine + Nicotinamide adenine dinucleotide - reduced  (cytosol)

59. Homoserine kinase
   ATP + L-Homoserine -> ADP + O-Phospho-L-homoserine + H+  (cytosol)

60. Threonine synthase
   H2O + O-Phospho-L-homoserine -> Phosphate + L-Threonine  (cytosol)

61. 3-isopropylmalate dehydrogenase
   3-Carboxy-2-hydroxy-4-methylpentanoate + Nicotinamide adenine dinucleotide -> (2S)-2-isopropyl-3-oxosuccinate + H+ + Nicotinamide adenine dinucleotide - reduced  (cytosol)

62. (2S)-2-isopropyl-3-oxosuccinate decarboxylation (spontaneous)
   (2S)-2-isopropyl-3-oxosuccinate + H+ -> 4-Methyl-2-oxopentanoate + CO2  (cytosol)

63. LL-diaminopimelate aminotransferase, EC 2.6.1.83
   LL-2,6-Diaminoheptanedioate + 2-Oxoglutarate -> L-Glutamate + H2O + H+ + 2,3,4,5-Tetrahydrodipicolinate  (cytosol)

64. 5-methyltetrahydropteroyltriglutamate methyltransferase
   S-Adenosyl-L-homocysteine + H+ + 5 Methyltetrahydropteroyltri L glutamate C25H36N8O12 <-> S-Adenosyl-L-methionine + Tetrahydropteroyltri L glutamate C24H34N8O12  (cytosol)

65. Phenylpyruvate oxidation chemical
   O2 + Phenylpyruvate -> Benzaldehyde + H+ + Oxalate  (cytosol)

66. Phosphoribosyl-ATP pyrophosphatase
   H2O + 1-(5-Phosphoribosyl)-ATP -> Diphosphate + 1-(5-Phosphoribosyl)-AMP + H+  (cytosol)

67. Phosphoserine phosphatase (L-serine)
   H2O + O-Phospho-L-serine -> Phosphate + L-Serine  (cytosol)

68. 2 oxobutanoyl coa phosphotransacetylation
   2-Methylbutanoyl-CoA + Phosphate -> 2 methylbutanoyl p + Coenzyme A  (cytosol)

69. 2 methylbutanoyl p acyl kinase
   2 methylbutanoyl p + ADP -> 2 methyl butanoic acid + ATP  (cytosol)

70. Isovaleryl coa phosphotransacetylation
   Isovaleryl-CoA + Phosphate -> Coenzyme A + Isovaleryl phosphate  (cytosol)

71. Isovaleryl p acyl kinase
   ADP + Isovaleryl phosphate -> 3 methylbutanoic acid + ATP  (cytosol)

72. Isobutyryl phosphotransacetylase
   Isobutyryl-CoA + Phosphate -> Coenzyme A + Isobutyryl phosphate  (cytosol)

73. Isobutyryl p acyl kinase
   ADP + Isobutyryl phosphate -> 2 methylpropanoic acid + ATP  (cytosol)

74. 2 methylpropanoic acid transport H symport
   2 methylpropanoic acid [cytosol] + H+ [cytosol] <-> 2 methylpropanoic acid [extracellular space] + H+ [extracellular space]

75. PUTA3, EC 1.2.1.88, 1.5.1.12
   L-Glutamate 5-semialdehyde + H2O + Nicotinamide adenine dinucleotide -> L-Glutamate + 2 H+ + Nicotinamide adenine dinucleotide - reduced  (cytosol)

76. Shikimate kinase
   ATP + Shikimate -> ADP + Shikimate 5-phosphate + H+  (cytosol)

77. 3-phosphoshikimate 1-carboxyvinyltransferase
   Phosphoenolpyruvate + Shikimate 5-phosphate <-> 5-O-(1-Carboxyvinyl)-3-phosphoshikimate + Phosphate  (cytosol)

78. Chorismate synthase
   5-O-(1-Carboxyvinyl)-3-phosphoshikimate -> Chorismate + Phosphate  (cytosol)

79. Phosphoserine:homoserine phosphotransferase
   L-Homoserine + O-Phospho-L-serine -> O-Phospho-L-homoserine + L-Serine  (cytosol)